Triacylglycerol Degradation TG(22:0/20:0/18:3(6Z,9Z,12Z)) (SMP0013996, PW014860)

Organism: Arabidopsis thaliana
Category: Metabolite Pathway / Metabolic

Description
In higher plants, the primary seed storage reserve is triacylglycerol rather than carbohydrates. Thus, triacylglycerol degradation is an important pathway from which plants obtain energy for growth. First, triacylglycerol lipase, an enzyme localized to the oil body (storage vacuole) membrane, catalyzes the conversion of a triglyceride into a 1,2-diglyceride. Second, the predicted enzyme diglyceride lipase (coloured orange in the image) is theorized to catalyze the conversion of a 1,2-diglyceride iinto a 2-acylglycerol. Third, a 2-acylglycerol is spontaneously converted into a 1-monoglyceride. Fourth, acylhydrolase catalyzes the conversion of a 1-monoglyceride into glycerol. Fifth, glycerol kinase catalyzes the conversion of glycerol into glycerol 3-phosphate. Sixth, glycerol-3-phosphate dehydrogenase (coloured dark green in the image), localized to the mitochondrial inner membrane, catalyzes the conversion of glycerol 3-phosphate into glycerone phosphate.

Reactions
1. TG(22:0/20:0/18:3(6Z,9Z,12Z)) + Water => DG(22:0/20:0/0:0) + Gamma-Linolenic acid + Hydrogen Ion; enzyme: triacylglycerol lipase (SDP1); EC 3.1.1.3
2. DG(22:0/20:0/0:0) + Water => MG(0:0/20:0/0:0) + Hydrogen Ion + Behenic acid; enzyme: diglyceride lipase (?); EC 3.1.1.34/3.1.1.79
3. MG(0:0/20:0/0:0) => MG(20:0/0:0/0:0); spontaneous
4. Water + MG(20:0/0:0/0:0) => Glycerol + Arachidic acid + Hydrogen Ion; enzyme: acylhydrolase (DSEL); EC 3.1.1.23
5. Glycerol + Adenosine triphosphate <=> Adenosine diphosphate + Hydrogen Ion + Glycerol 3-phosphate; enzyme: glycerol kinase (NHO1); EC 2.7.1.30
6. Transport: Glycerol 3-phosphate [Cytosol] => Glycerol 3-phosphate [Mitochondrial Inner Membrane]; transporter: glycerol 3-phosphate transporter (?)
7. Glycerol 3-phosphate + an electron-transfer quinone => Glycerone phosphate + electron-transfer quinol; enzyme: glycerol-3-phosphate dehydrogenase (SDP6); EC 1.1.5.3

Linked pathways
diacylglycerol and triacylglycerol biosynthesis via TG(22:0/20:0/18:3(6Z,9Z,12Z))

Proteins
glycerol kinase (NHO1, Q9M8L4); acylhydrolase (DSEL, O49523); glycerol 3-phosphate transporter (?, Z0Z000); glycerol-3-phosphate dehydrogenase (SDP6, Q9SS48); diglyceride lipase (?, Z0Z000); triacylglycerol lipase (SDP1, Q9LZA6)

Metabolites
Adenosine diphosphate; Adenosine triphosphate; Arachidic acid; Behenic acid; DG(22:0/20:0/0:0); Gamma-Linolenic acid; Glycerol; Glycerol 3-phosphate; Glycerone phosphate; Hydrogen Ion; MG(0:0/20:0/0:0); MG(20:0/0:0/0:0); TG(22:0/20:0/18:3(6Z,9Z,12Z)); Water; an electron-transfer quinone; electron-transfer quinol

References
PMID 22303259, PMID 21477884, PMID 14756771, PMID 12586344, PMID 11130712, PMID 27862469, PMID 11130713